Transport, extracellular in Pelobacter propionicus DSM 2379
Subsystem of KBase model GCF_000015045.1, a genome-scale metabolic model of Pelobacter propionicus DSM 2379. It holds 3 reactions and 2 genes.
The model file names no subsystems; reactions are grouped by the subsystem or pathway that their identifiers have in BiGG, VMH, KEGG or MetaCyc, so a group may be only a fragment of its pathway.

- H+ [extracellular space] + L-Lactate [extracellular space] ⇌ H+ [cytosol] + L-Lactate [cytosol]. L-lactate reversible transport via proton symport, encoded by PPRO_RS19675.
- Phosphate [extracellular space] + 3 Na+ [extracellular space] ⇌ Phosphate [cytosol] + 3 Na+ [cytosol]. phosphate transport in/out via three Na+ symporter (EC 2.A.58.-.-), encoded by PPRO_RS08865.
- Ca2+ [extracellular space] + H+ [cytosol] → Ca2+ [cytosol] + H+ [extracellular space]. calcium transport in/out via proton antiporter (EC 2.A.19.-.-), no gene assigned.